One subsystem of Bl_obeum_A2162 (cumbof/muODE), a genome-scale metabolic model of an organism or community that the file does not name: 7 reactions and 2 genes.

1. UTP:alpha-D-glucose-1-phosphate uridylyltransferase, EC 2.7.7.64, 2.7.7.9
   UTP + Glucose-1-phosphate <=> PPi + UDP-glucose  (cytosol)
   Genes: NZ_DS483517_1_177

2. alpha-D-Glucose 1-phosphate 1,6-phosphomutase, EC 5.4.2.2
   Glucose-1-phosphate <=> D-glucose-6-phosphate  (cytosol)
   Genes: NZ_DS483518_1_244

3. D-Ribose 1,5-phosphomutase, EC 5.4.2.2
   Ribose 1-phosphate <=> ribose-5-phosphate  (cytosol)
   Genes: NZ_DS483518_1_244

4. alpha-D-Hexose 1-phosphate 1,6-phosphomutase, EC 5.4.2.2
   alpha-D-Hexose 1-phosphate <=> alpha-D-Hexose 6-phosphate  (cytosol)
   Genes: NZ_DS483518_1_244

5. UTP:beta-L-arabinose-1-phosphate uridylyltransferase, EC 2.7.7.64, 2.7.7.9
   UTP + beta-L-Arabinose 1-phosphate <=> PPi + UDP-L-arabinose  (cytosol)
   Genes: NZ_DS483517_1_177

6. alpha-D-glucose 1,6-phosphomutase, EC 5.4.2.2
   Glucose-1-phosphate <=> beta-D-Glucose 6-phosphate  (cytosol)
   Genes: NZ_DS483518_1_244

7. D-Ribose 1,5-phosphomutase, EC 5.4.2.2
   Ribose 1-phosphate <=> alpha-D-Ribose 5-phosphate  (cytosol)
   Genes: NZ_DS483518_1_244

Genes: NZ_DS483517_1_177, NZ_DS483518_1_244

Subsystem: UDP-alpha-D-glucose biosynthesis I